Gut microbiome atlas model msp_0697: Porphyrin and chlorophyll metabolism
Organism: Clostridium sp. CAG:221 (metagenomic species pangenome msp_0697)
29 reactions.
The model file names no subsystems; reactions are grouped by the subsystem or pathway that their identifiers have in BiGG, VMH, KEGG or MetaCyc, so a group may be only a fragment of its pathway.

- 2 5-Aminolevulinate → 2 H2O + H+ + Porphobilinogen in the cytosol. 5-Aminolevulinate hydro-lyase(adding 5-aminolevulinate and (EC 4.2.1.24), no gene assigned.
- H2O + 4 Porphobilinogen → 4 NH3 + Hydroxymethylbilane in the cytosol. Porphobilinogen ammonia-lyase (polymerizing) (EC 2.5.1.61, 4.3.1.8), no gene assigned.
- Hydroxymethylbilane ⇌ H2O + UroporphyrinogenIII in the cytosol. Hydroxymethylbilane hydro-lyase(cyclizing) (EC 4.2.1.75), no gene assigned.
- 2 S-Adenosyl-L-methionine + UroporphyrinogenIII ⇌ 2 S-Adenosyl-homocysteine + 2 H+ + Precorrin 2 in the cytosol. S-Adenosyl-L-methionine:uroporphyrin-III C-methyltransferase (EC 2.1.1.107), no gene assigned.
- 5-Aminolevulinate ⇌ L-Glutamate1-semialdehyde in the cytosol. (S)-4-Amino-5-oxopentanoate 4,5-aminomutase (EC 5.4.3.8), no gene assigned.
- NADPH + H+ + L-Glutamyl-tRNA-Glu ⇌ NADP + L-Glutamate1-semialdehyde + tRNA-Glu in the cytosol. L-glutamate-semialdehyde: NADP+ (EC 1.2.1.70), no gene assigned.
- ATP + L-Glutamate + H+ + tRNA-Glu → PPi + AMP + L-Glutamyl-tRNA-Glu in the cytosol. L-Glutamate:tRNA(Glu) ligase (AMP-forming) (EC 6.1.1.17, 6.1.1.24), no gene assigned.
- 2 H+ + 2 UDPglucuronate + Bilirubin → 2 UDP + Bilirubin-bisglucuronoside in the cytosol. UDPglucuronate beta-D-glucuronosyltransferase(acceptor-unspecific) (EC 2.4.1.17), no gene assigned.
- 2 H+ + Siroheme → Sirohydrochlorin + Fe2+ in the cytosol. S-Adenosyl-L-methionine:uroporphyrin-III C-methyltransferase (EC 4.99.1.4), no gene assigned.
- NADH + H+ + Sirohydrochlorin → NAD + Precorrin 2 in the cytosol. S-Adenosyl-L-methionine:uroporphyrin-III C-methyltransferase (EC 1.3.1.76, 2.1.1.107), no gene assigned.
- O2 + 4 H+ + 4 Fe2+ → 2 H2O + 4 fe3 in the cytosol. Fe(II):oxygen oxidoreductase (EC 1.16.3.1), no gene assigned.
- Protoporphyrin + Fe2+ → Heme + 2 H+ in the cytosol. Protoporphyrin ferro-lyase (EC 4.99.1.1), no gene assigned.
- Nicotinate ribonucleotide + Dimethylbenzimidazole ⇌ H+ + Niacin + alpha-Ribazole 5'-phosphate in the cytosol. Nicotinate-nucleotide:dimethylbenzimidazole (EC 2.4.2.21), no gene assigned.
- H2O + alpha-Ribazole 5'-phosphate → Phosphate + H+ + alpha-Ribazole in the cytosol. alpha-ribazole 5-phosphate phosphatase (EC 3.1.3.73), no gene assigned.
- alpha-Ribazole + Adenosylcobinamide-GDP ⇌ GMP + Calomide in the cytosol. Adenosylcobalamin 5'-phosphate synthase (EC 2.7.8.26), no gene assigned.
- ATP + Cbl ⇌ Calomide + Triphosphate in the cytosol. cob(I)alamin adenosyltransferase (EC 2.5.1.17), no gene assigned.
- Triphosphate + Adenosyl cobyrinate diamide → ATP + Cob(I)yrinate diamide in the cytosol. ATP:cob(I)yrinic acid-a,c-diamide Cobeta-adenosyltransferase (EC 2.5.1.17), no gene assigned.
- Triphosphate + Adenosyl cobinamide → ATP + Cobinamide in the cytosol. ATP:cobinamide Cobeta-adenosyltransferase (EC 2.5.1.17), no gene assigned.
- 4 H2O + 4 ATP + 4 L-Glutamine + Adenosyl cobyrinate diamide ⇌ 4 ADP + 4 Phosphate + 4 L-Glutamate + 4 H+ + Adenosylcobyric acid in the cytosol. adenosylcobyric acid synthase (glutamine-hydrolysing) (EC 6.3.5.10), no gene assigned.
- 2 H2O + 2 ATP + 2 L-Glutamine + Hydrogenobyrinate ⇌ 2 ADP + 2 Phosphate + 2 L-Glutamate + 2 H+ + Hydrogenobyrinate diamide in the cytosol. rxn06887 (EC 6.3.5.9), no gene assigned.
- 2 H2O + 2 ATP + 2 L-Glutamine + Cobyrinate ⇌ 2 ADP + 2 Phosphate + 2 L-Glutamate + 2 H+ + Cob(II)yrinate diamide in the cytosol. rxn06979 (EC 6.3.1.-), no gene assigned.
- ATP + (R)-1-Aminopropan-2-yl phosphate + Adenosylcobyric acid ⇌ ADP + Phosphate + 2 H+ + Adenosyl cobinamide phosphate in the cytosol. adenosylcobyric acid:(R)-1-aminopropan-2-yl phosphate ligase (EC 6.3.1.10), no gene assigned.
- ADP + H+ + Adenosyl cobinamide phosphate → ATP + Adenosyl cobinamide in the cytosol. Adenosyl cobinamide kinase (EC 2.7.1.156), no gene assigned.
- ADP + Phosphate + H+ + Adenosyl cobinamide → ATP + 1-Aminopropan-2-ol + Adenosylcobyric acid in the cytosol. adenosylcobyric acid:(R)-1-aminopropan-2-ol ligase (ADP-forming) (EC 6.3.1.10), no gene assigned.
- GTP + H+ + Adenosyl cobinamide phosphate ⇌ PPi + Adenosylcobinamide-GDP in the cytosol. Adenosyl cobinamide phosphate guanyltransferase (EC 2.7.7.62), no gene assigned.
- GDP + H+ + Adenosyl cobinamide phosphate → GTP + Adenosyl cobinamide in the cytosol. rxn04413 (EC 2.7.1.156), no gene assigned.
- Cobalt-precorrin 2 → 2 H+ + Co2+ + Sirohydrochlorin in the cytosol. sirohydrochlorin cobalt-lyase (EC 4.99.1.3), no gene assigned.
- H+ + L-Threonine phosphate → CO2 + (R)-1-Aminopropan-2-yl phosphate in the cytosol. L-threonine-O-3-phosphate carboxy-lyase (EC 4.1.1.81), no gene assigned.
- 2 S-Adenosyl-L-methionine + CoproporphyrinogenIII ⇌ 2 CO2 + 2 L-Methionine + ProtoporphyrinogenIX + 2 5'-Deoxyadenosine in the cytosol. coproporphyrinogen-III:S-adenosyl-L-methionine (EC 1.3.99.22), no gene assigned.